Nitrotoluene degradation in Shewanella baltica (strain OS185)
Subsystem of Path2Models BMID000000141705, a genome-scale metabolic model of Shewanella baltica (strain OS185). It holds 3 reactions and 2 genes.
The model assigns no subsystems; reactions are grouped by the KEGG pathway of their KEGG reaction, so a group may be only a fragment of its pathway. Arrows are two-way because the pipeline did not curate directions.

1. R08042, EC 1.-.-.-
   H2O + 2-hydroxylamino-4,6-dinitrotoluene + 2 NAD(+) <=> 2 H(+) + 2 NADH(2-) + 2,4,6-trinitrotoluene  (intracellular)
   Genes: Shew185_0454 or Shew185_0943
   KEGG R08042

2. R08017, EC 1.-.-.-
   2 H(+) + 2 NADH(2-) + 2,4,6-trinitrotoluene <=> 4-hydroxylamino-2,6-dinitrotoluene + H2O + 2 NAD(+)  (intracellular)
   Genes: Shew185_0454 or Shew185_0943
   KEGG R08017

3. R08014, EC 1.-.-.-, 1.7.1.-
   2 H(+) + 2,4,6-trinitrotoluene + 2 NADPH <=> 4-hydroxylamino-2,6-dinitrotoluene + H2O + 2 NADP(+)  (intracellular)
   Genes: Shew185_0454 or Shew185_0943
   KEGG R08014

Genes: Shew185_0454, Shew185_0943